29391.22 (emmamglass/PATHGENN): Valine, leucine and isoleucine degradation
Organism: Gemella morbillorum
10 reactions and 6 genes.
The model file names no subsystems; reactions are grouped by the subsystem or pathway that their identifiers have in BiGG, VMH, KEGG or MetaCyc, so a group may be only a fragment of its pathway.
Identifiers like dex:HWD60_13890 are KEGG genes, often of other species, which seem to stand in for this genome's matching genes.

1. (S)-3-Hydroxyisobutyryl-CoA hydro-lyase, EC 4.2.1.17
   Methacrylyl-CoA + H2O <-> (S)-3-Hydroxyisobutyryl-CoA  (cytosol)
   Genes: dex:HWD60_13890

2. Enoyl-Coa Hydratase, 3-Hydroxyisovaleryl-Coa Forming, EC 4.2.1.17
   Dimethylacryloyl-CoA + H2O <-> 3-Hydroxyisovaleryl-CoA  (cytosol)
   Genes: dex:HWD60_13890

3. Unsaturated Acyl-Coa Hydratase, EC 4.2.1.17
   2-methyl-3-hydroxy-butyryl-CoA <-> Tiglyl-CoA + H2O  (cytosol)
   Genes: dex:HWD60_13890

4. 3-Hydroxy-2-methylpropanoate:NAD+ oxidoreductase, EC 1.1.1.31, 1.1.1.35
   (2R)-3-hydroxy-2-methylpropanoate + NAD <-> (2S)-2-methyl-3-oxopropanoate + NADH + H+  (cytosol)
   Genes: gmo:NCTC11323_00291

5. Methylmalonyl-Coa Epimerase, EC 5.1.99.1
   L-methylmalonyl-CoA <-> D-methylmalonyl-CoA  (cytosol)
   Genes: rba:RB3774

6. (S)-Methylmalonate semialdehyde:NAD+ oxidoreductase, EC 1.2.1.3
   3-Oxo-2-methylpropanoate + H2O + NAD <-> Methylmalonate + NADH + 2 H+  (cytosol)
   Genes: gmo:NCTC11323_00755

7. (R)-Methylmalonyl-Coa Coa-Carbonylmutase, EC 5.4.99.2
   L-methylmalonyl-CoA <-> Succinyl-CoA  (cytosol)
   Genes: lis:LIL_20263

8. Valine Transaminase, EC 2.6.1.42, 2.6.1.6
   2-Oxoglutarate + L-Valine <-> L-Glutamate + 3-Methyl-2-oxobutanoate  (cytosol)
   Genes: gmo:NCTC11323_00707

9. Isoleucine Transaminase, EC 2.6.1.42
   L-Isoleucine + 2-Oxoglutarate <-> 3MOP + L-Glutamate  (cytosol)
   Genes: gmo:NCTC11323_00707

10. BRANCHED-CHAINAMINOTRANSFERLEU-RXN, EC 2.6.1.42, 2.6.1.6, 2.6.1.67
   L-Leucine + 2-Oxoglutarate <-> 4MOP + L-Glutamate  (cytosol)
   Genes: gmo:NCTC11323_00707

Genes: dex:HWD60_13890, gmo:NCTC11323_00291, rba:RB3774, gmo:NCTC11323_00755, lis:LIL_20263, gmo:NCTC11323_00707